One subsystem of 1795.26 (emmamglass/ProbioticsAndWomensHealth), a genome-scale metabolic model of Mycolicibacterium neoaurum: 15 reactions and 23 genes.
The model file names no subsystems; reactions are grouped by the subsystem or pathway that their identifiers have in BiGG, VMH, KEGG or MetaCyc, so a group may be only a fragment of its pathway.
Identifiers like marf:CJ739_2575 are KEGG genes, often of other species, which seem to stand in for this genome's matching genes.

reaction | equation | compartment | EC | gene rule | PMID
beta-D-Fructan fructohydrolase | Levan + H2O <-> D-Fructose | cytosol | 3.2.1.80 | marf:CJ739_2575 | -
D-Glucitol:NAD+ 2-oxidoreductase | Sorbitol + NAD <-> NADH + H+ + D-Fructose | cytosol | 1.1.1.124, 1.1.1.138, 1.1.1.14 | myn:MyAD_07240 or myn:MyAD_11330 | -
ATP:D-fructose 6-phosphotransferase | ATP + D-Fructose <-> ADP + H+ + 6-O-phosphonato-beta-D-fructofuranose | cytosol | 2.7.1.1, 2.7.1.4 | micg:GJV80_01630 | -
Diphosphate:Beta-D-Fructose-6-Phosphate 1-Phosphotransferase | PPi + 6-O-phosphonato-beta-D-fructofuranose <-> Phosphate + H+ + 1,6-di-O-phosphonato-beta-D-fructofuranose | cytosol | 2.7.1.90 | myn:MyAD_10370 | -
D-mannose-6-phosphate aldose-ketose-isomerase | D-mannose-6-phosphate <-> 6-O-phosphonato-beta-D-fructofuranose | cytosol | 5.3.1.8 | fri:FraEuI1c_6059 or myn:MyAD_08310 | -
Protein-N(pai)-phosphohistidine:sugar N(pai)-phosphotransferase | D-Fructose + Protein N-pros-phosphohistidine <-> D-fructose-1-phosphate + Protein histidine | cytosol | 2.7.1.69 | myn:MyAD_01800 | -
D-Fructose 1-phosphate D-glyceraldehyde-3-phosphate-lyase | D-fructose-1-phosphate <-> Glycerone-phosphate + D-Glyceraldehyde | cytosol | 4.1.2.13 | afs:AFR_23220 or myn:MyAD_04470 | -
L-Fuculose-1-Phosphate Lactaldehyde-Lyase | L-Fuculose1-phosphate <-> L-Lactaldehyde + Glycerone-phosphate | cytosol | 4.1.2.17 | myn:MyAD_05900 or diz:CT688_12620 | -
ATP:D-glyceraldehyde 3-phosphotransferase | ATP + D-Glyceraldehyde <-> ADP + H+ + Glyceraldehyde3-phosphate | cytosol | 2.7.1.28 | mauu:NCTC10437_05243 | -
Fructose-1-Phosphate Kinase | ATP + D-fructose-1-phosphate <-> ADP + H+ + D-fructose-1,6-bisphosphate | cytosol | 2.7.1.56 | myn:MyAD_01795 | -
Protein-N(pai)-phosphohistidine:sugar N(pai)-phosphotransferase | D-Mannitol + Protein N-pros-phosphohistidine <-> 1-O-phosphonato-D-mannitol + Protein histidine | cytosol | 2.7.1.69 | myn:MyAD_07235 or dat:HRM2_08670 | -
alpha-D-Glucose aldose-ketose-isomerase | ALPHA-D-GLUCOSE <-> D-Fructose | cytosol | 5.3.1.5 | mgo:AFA91_10645 | -
D-Allose-6-Phosphate Aldose-Ketose-Isomerase | D-Allose 6-phosphate <-> Allulose 6-phosphate | cytosol | 5.3.1.- | myn:MyAD_19145 or mfj:MFLOJ_52160 or dca:Desca_2643 | -
Mannose-1-Phosphate Guanylyltransferase | D-Mannose1-phosphate + GTP -> PPi + GDP-mannose | cytosol | 2.7.7.13 | myn:MyAD_08265 | -
D-Mannose 6-phosphate 1,6-phosphomutase | D-Mannose1-phosphate <-> D-mannose-6-phosphate | cytosol | 5.4.2.8 | myn:MyAD_07860 or myn:MyAD_08300 | -

Subsystem: Fructose and mannose metabolism